One subsystem of SRR9275304.asm1 (Gibbons-Lab/2021_microbiome_course_data), a genome-scale metabolic model of an organism or community that the file does not name: 209 reactions and 97 genes (part 1 of 2).
The model file names no subsystems; reactions are grouped by the subsystem or pathway that their identifiers have in BiGG, VMH, KEGG or MetaCyc, so a group may be only a fragment of its pathway.

1. 1,2 diacylglycerol transport via flipping (periplasm to cytoplasm, n-C14:0)
   1,2-Diacyl-sn-glycerol (ditetradecanoyl, n-C14:0) [periplasm] → 1,2-Diacyl-sn-glycerol (ditetradecanoyl, n-C14:0) [cytosol]

2. 1,2 diacylglycerol transport via flipping (periplasm to cytoplasm, n-C14:1)
   1,2-Diacyl-sn-glycerol (ditetradec-7-enoyl, n-C14:1) [periplasm] → 1,2-Diacyl-sn-glycerol (ditetradec-7-enoyl, n-C14:1) [cytosol]

3. 1,2 diacylglycerol transport via flipping (periplasm to cytoplasm, n-C16:0)
   1,2-Diacyl-sn-glycerol (dihexadecanoyl, n-C16:0) [periplasm] → 1,2-Diacyl-sn-glycerol (dihexadecanoyl, n-C16:0) [cytosol]

4. 1,2 diacylglycerol transport via flipping (periplasm to cytoplasm, n-C16:1)
   1,2-Diacyl-sn-glycerol (dihexadec-9-enoyl, n-C16:1) [periplasm] → 1,2-Diacyl-sn-glycerol (dihexadec-9-enoyl, n-C16:1) [cytosol]

5. 1,2 diacylglycerol transport via flipping (periplasm to cytoplasm, n-C18:0)
   1,2-Diacyl-sn-glycerol (dioctadecanoyl, n-C18:0) [periplasm] → 1,2-Diacyl-sn-glycerol (dioctadecanoyl, n-C18:0) [cytosol]

6. 1,2 diacylglycerol transport via flipping (periplasm to cytoplasm, n-C18:1)
   1,2-Diacyl-sn-glycerol (dioctadec-11-enoyl, n-C18:1) [periplasm] → 1,2-Diacyl-sn-glycerol (dioctadec-11-enoyl, n-C18:1) [cytosol]

7. 2 5 diketo D gluconate transport via proton symport  reversible  periplasm
   2,5-diketo-D-gluconate [periplasm] + H+ [periplasm] → 2,5-diketo-D-gluconate [cytosol] + H+ [cytosol]

8. 2-Acyl-sn-glycero-3-phosphoethanolamine (n-C12:0) transporter via facilitated diffusion (periplasm)
   2-Acyl-sn-glycero-3-phosphoethanolamine (n-C12:0) [periplasm] → 2-Acyl-sn-glycero-3-phosphoethanolamine (n-C12:0) [cytosol]

9. 2-Acyl-sn-glycero-3-phosphoethanolamine (n-C14:0) transporter via facilitated diffusion (periplasm)
   2-Acyl-sn-glycero-3-phosphoethanolamine (n-C14:0) [periplasm] → 2-Acyl-sn-glycero-3-phosphoethanolamine (n-C14:0) [cytosol]

10. 2-Acyl-sn-glycero-3-phosphoethanolamine (n-C14:1) transporter via facilitated diffusion (periplasm)
   2-Acyl-sn-glycero-3-phosphoethanolamine (n-C14:1) [periplasm] → 2-Acyl-sn-glycero-3-phosphoethanolamine (n-C14:1) [cytosol]

11. 2-Acyl-sn-glycero-3-phosphoethanolamine (n-C16:0) transporter via facilitated diffusion (periplasm)
   2-Acyl-sn-glycero-3-phosphoethanolamine (n-C16:0) [periplasm] → 2-Acyl-sn-glycero-3-phosphoethanolamine (n-C16:0) [cytosol]

12. 2-Acyl-sn-glycero-3-phosphoethanolamine (n-C16:1) transporter via facilitated diffusion (periplasm)
   2-Acyl-sn-glycero-3-phosphoethanolamine (n-C16:1) [periplasm] → 2-Acyl-sn-glycero-3-phosphoethanolamine (n-C16:1) [cytosol]

13. 2-Acyl-sn-glycero-3-phosphoethanolamine (n-C18:0) transporter via facilitated diffusion (periplasm)
   2-Acyl-sn-glycero-3-phosphoethanolamine (n-C18:0) [periplasm] → 2-Acyl-sn-glycero-3-phosphoethanolamine (n-C18:0) [cytosol]

14. 2-Acyl-sn-glycero-3-phosphoethanolamine (n-C18:1) transporter via facilitated diffusion (periplasm)
   2-Acyl-sn-glycero-3-phosphoethanolamine (n-C18:1) [periplasm] → 2-Acyl-sn-glycero-3-phosphoethanolamine (n-C18:1) [cytosol]

15. 2-Acyl-sn-glycero-3-phosphoglycerol (n-C12:0) transporter via facilitated diffusion (periplasm)
   2-Acyl-sn-glycero-3-phosphoglycerol (n-C12:0) [periplasm] → 2-Acyl-sn-glycero-3-phosphoglycerol (n-C12:0) [cytosol]

16. 2-Acyl-sn-glycero-3-phosphoglycerol (n-C14:0) transporter via facilitated diffusion (periplasm)
   2-Acyl-sn-glycero-3-phosphoglycerol (n-C14:0) [periplasm] → 2-Acyl-sn-glycero-3-phosphoglycerol (n-C14:0) [cytosol]

17. 2-Acyl-sn-glycero-3-phosphoglycerol (n-C14:1) transporter via facilitated diffusion (periplasm)
   2-Acyl-sn-glycero-3-phosphoglycerol (n-C14:1) [periplasm] → 2-Acyl-sn-glycero-3-phosphoglycerol (n-C14:1) [cytosol]

18. 2-Acyl-sn-glycero-3-phosphoglycerol (n-C16:0) transporter via facilitated diffusion (periplasm)
   2-Acyl-sn-glycero-3-phosphoglycerol (n-C16:0) [periplasm] → 2-Acyl-sn-glycero-3-phosphoglycerol (n-C16:0) [cytosol]

19. 2-Acyl-sn-glycero-3-phosphoglycerol (n-C16:1) transporter via facilitated diffusion (periplasm)
   2-Acyl-sn-glycero-3-phosphoglycerol (n-C16:1) [periplasm] → 2-Acyl-sn-glycero-3-phosphoglycerol (n-C16:1) [cytosol]

20. 2-Acyl-sn-glycero-3-phosphoglycerol (n-C18:0) transporter via facilitated diffusion (periplasm)
   2-Acyl-sn-glycero-3-phosphoglycerol (n-C18:0) [periplasm] → 2-Acyl-sn-glycero-3-phosphoglycerol (n-C18:0) [cytosol]

21. 2-Acyl-sn-glycero-3-phosphoglycerol (n-C18:1) transporter via facilitated diffusion (periplasm)
   2-Acyl-sn-glycero-3-phosphoglycerol (n-C18:1) [periplasm] → 2-Acyl-sn-glycero-3-phosphoglycerol (n-C18:1) [cytosol]

22. 2 ketogluconate transporter
   2-Dehydro-D-gluconate [periplasm] + H+ [periplasm] → 2-Dehydro-D-gluconate [cytosol] + H+ [cytosol]

23. 3OXOADPt LPAREN pp RPAREN
   3-Oxoadipate [periplasm] + H+ [periplasm] → 3-Oxoadipate [cytosol] + H+ [cytosol]
   Genes: k141_37_116

24. 4-aminobutyrate transport in via proton symport (periplasm)
   4-Aminobutanoate [periplasm] + H+ [periplasm] → 4-Aminobutanoate [cytosol] + H+ [cytosol]
   Genes: k141_63_18

25. N-Acetyl-D-glucosamine transport via PEP:Pyr PTS  (periplasm)
   N-Acetyl-D-glucosamine [periplasm] + Phosphoenolpyruvate [cytosol] → N-Acetyl-D-glucosamine 6-phosphate [cytosol] + Pyruvate [cytosol]
   Genes: k141_31_70 or k141_53_110 or (k141_31_70 and k141_53_110)

26. Adenine transport via proton symport (reversible) (periplasm)
   Adenine [periplasm] + H+ [periplasm] → Adenine [cytosol] + H+ [cytosol]
   Genes: k141_39_46 or k141_53_21

27. AEP transport via ABC system periplasm
   2-Aminoethylphosphonate [periplasm] + ATP [cytosol] + H2O [cytosol] → 2-Aminoethylphosphonate [cytosol] + ADP [cytosol] + H+ [cytosol] + Phosphate [cytosol]
   Genes: k141_37_167 or k141_65_9

28. 2-oxoglutarate reversible transport via symport (periplasm)
   2-Oxoglutarate [periplasm] + H+ [periplasm] → 2-Oxoglutarate [cytosol] + H+ [cytosol]
   Genes: k141_37_116

29. D-alanyl-D-alanine (DalaDala) transport via ABC system (periplasm)
   D-Alanyl-D-alanine [periplasm] + ATP [cytosol] + H2O [cytosol] → ADP [cytosol] + D-Alanyl-D-alanine [cytosol] + H+ [cytosol] + Phosphate [cytosol]
   Genes: (k141_1_3 and k141_56_51 and k141_56_52) or (k141_56_51 and k141_56_52 and k141_61_156) or (k141_56_53 and k141_61_115 and k141_61_156) or (k141_1_3 and k141_56_51 and k141_56_52 and k141_61_156) or (k141_56_49 and k141_56_53 and k141_61_115 and k141_61_156) or (k141_56_52 and k141_61_114 and k141_61_115 and k141_61_156) or (k141_61_114 and k141_61_115 and k141_61_154 and k141_61_156) or (k141_61_114 and k141_61_115 and k141_61_117 and k141_61_154 and k141_61_156)

30. Arbutin transport via PEP:Pyr PTS (periplasm)
   Arbutin [periplasm] + Phosphoenolpyruvate [cytosol] → Arbutin 6-phosphate [cytosol] + Pyruvate [cytosol]
   Genes: k141_31_70 or (k141_31_70 and k141_53_110)

31. L-arabinose transport via ABC system (periplasm), EC 3.6.3.17
   L-Arabinose [periplasm] + ATP [cytosol] + H2O [cytosol] → ADP [cytosol] + L-Arabinose [cytosol] + H+ [cytosol] + Phosphate [cytosol]
   Genes: k141_37_136 or k141_53_168 or k141_53_171

32. L-arabinose transport via proton symport (periplasm)
   L-Arabinose [periplasm] + H+ [periplasm] → L-Arabinose [cytosol] + H+ [cytosol]
   Genes: k141_53_109

33. L-arginine transport via ABC system (periplasm), EC 3.6.3.21
   L-Arginine [periplasm] + ATP [cytosol] + H2O [cytosol] → ADP [cytosol] + L-Arginine [cytosol] + H+ [cytosol] + Phosphate [cytosol]
   Genes: k141_38_36 or (k141_37_177 and k141_56_34) or (k141_38_36 and k141_56_34) or (k141_37_123 and k141_37_125 and k141_37_178) or (k141_37_126 and k141_37_177 and k141_38_87) or (k141_37_177 and k141_38_87 and k141_56_33) or (k141_38_36 and k141_56_33 and k141_56_34)

34. L lysine transport in via proton symport  periplasm
   L-Arginine [periplasm] + H+ [periplasm] → L-Arginine [cytosol] + H+ [cytosol]
   Genes: k141_70_24

35. L-asparagine reversible transport via proton symport (periplasm)
   L-Asparagine [periplasm] + H+ [periplasm] → L-Asparagine [cytosol] + H+ [cytosol]
   Genes: k141_70_24

36. Arsenite transporter via sodium antiport (periplasm)
   Arsenite [cytosol] + Sodium [periplasm] → Arsenite [periplasm] + Sodium [cytosol]
   Genes: k141_69_51

37. L-aspartate transport via ABC system (periplasm), EC 3.6.3.21
   L-Aspartate [periplasm] + ATP [cytosol] + H2O [cytosol] → ADP [cytosol] + L-Aspartate [cytosol] + H+ [cytosol] + Phosphate [cytosol]
   Genes: (k141_37_123 and k141_37_125) or (k141_37_123 and k141_38_36) or (k141_37_123 and k141_37_125 and k141_37_178) or (k141_37_123 and k141_37_125 and k141_38_36)

38. Succinate:aspartate antiporter (periplasm)
   L-Aspartate [periplasm] + Succinate [cytosol] ⇌ L-Aspartate [cytosol] + Succinate [periplasm]
   Genes: k141_37_61

39. Succinate:fumarate antiporter (periplasm)
   Fumarate [periplasm] + Succinate [cytosol] ⇌ Fumarate [cytosol] + Succinate [periplasm]
   Genes: k141_37_61

40. Succinate:malate antiporter (periplasm)
   L-Malate [periplasm] + Succinate [cytosol] ⇌ L-Malate [cytosol] + Succinate [periplasm]
   Genes: k141_37_61

41. Beta-alanine transport in via proton symport (periplasm)
   Beta-Alanine [periplasm] + H+ [periplasm] → Beta-Alanine [cytosol] + H+ [cytosol]
   Genes: k141_49_16 or k141_63_18

42. Bicarbonate transport via ABC system (periplasm)
   ATP [cytosol] + H2O [cytosol] + Bicarbonate [periplasm] → ADP [cytosol] + H+ [cytosol] + Bicarbonate [cytosol] + Phosphate [cytosol]
   Genes: k141_39_51

43. Benzyl alcohol transport in via proton symport (periplasm)
   Benzyl alcohol [periplasm] + H+ [periplasm] → Benzyl alcohol [cytosol] + H+ [cytosol]

44. Calcium transport via ABC system (periplasm), EC 3.6.3.8
   ATP [cytosol] + Calcium [periplasm] + H2O [cytosol] → ADP [cytosol] + Calcium [cytosol] + H+ [cytosol] + Phosphate [cytosol]
   Genes: k141_4_24 or k141_61_108

45. Lysine/Cadaverine antiporter (periplasm)
   1,5-Diaminopentane [cytosol] + H+ [periplasm] + L-Lysine [periplasm] → 1,5-Diaminopentane [periplasm] + H+ [cytosol] + L-Lysine [cytosol]

46. Cellobiose transport via PEPPyr PTS
   Cellobiose [extracellular space] + Phosphoenolpyruvate [cytosol] → 6-Phospho-beta-D-glucosyl-(1,4)-D-glucose [cytosol] + Pyruvate [cytosol]
   Genes: k141_31_70 or (k141_31_70 and k141_53_110)

47. L-Cysteinylglycine (Cys-Gly) transport via ABC system (periplasm)
   ATP [cytosol] + Cys Gly [periplasm] + H2O [cytosol] → ADP [cytosol] + Cys Gly [cytosol] + H+ [cytosol] + Phosphate [cytosol]
   Genes: (k141_56_53 and k141_61_115 and k141_61_156) or (k141_56_49 and k141_56_53 and k141_61_115 and k141_61_156) or (k141_56_52 and k141_61_114 and k141_61_115 and k141_61_156) or (k141_61_114 and k141_61_115 and k141_61_154 and k141_61_156) or (k141_61_114 and k141_61_115 and k141_61_117 and k141_61_154 and k141_61_156)

48. Chitobiose transport via PEP:Pyr PTS (periplasm)
   N,N'-diacetylchitobiose [periplasm] + Phosphoenolpyruvate [cytosol] → Diacetylchitobiose-6-phosphate [cytosol] + Pyruvate [cytosol]
   Genes: k141_31_70

49. Citrate proton symport periplasm
   Citrate [periplasm] + H+ [periplasm] → Citrate [cytosol] + H+ [cytosol]
   Genes: k141_37_116 or k141_45_60

50. Chloramphenicol transport via diffusion  periplasm to cytosol
   Chloramphenicol [periplasm] → Chloramphenicol [cytosol]

51. CO2 transporter via diffusion (periplasm)
   CO2 [periplasm] ⇌ CO2 [cytosol]
   Genes: none (spontaneous)

52. Creatine transport via proton symport  reversible  periplasm
   Creatine cytosol [periplasm] + H+ [periplasm] → Creatine cytosol [cytosol] + H+ [cytosol]
   Genes: k141_37_116

53. L-carnitine transport via ABC system (periplasm)
   ATP [cytosol] + L-Carnitine [periplasm] + H2O [cytosol] → ADP [cytosol] + L-Carnitine [cytosol] + H+ [cytosol] + Phosphate [cytosol]
   Genes: k141_49_2

54. L-carnitine outward transport (H+ antiport)
   L-Carnitine [periplasm] + H+ [periplasm] → L-Carnitine [cytosol] + H+ [cytosol]
   Genes: k141_37_116

55. Cretinine transport via proton symport  reversible  periplasm
   Creatinine [periplasm] + H+ [periplasm] → Creatinine [cytosol] + H+ [cytosol]

56. Crotonobetaine transport via ABC system (periplasm)
   ATP [cytosol] + Crotonobetaine [periplasm] + H2O [cytosol] → ADP [cytosol] + Crotonobetaine [cytosol] + H+ [cytosol] + Phosphate [cytosol]
   Genes: k141_49_2

57. Cronobetaine outward transport (H+ antiport)
   Crotonobetaine [periplasm] + H+ [periplasm] ⇌ Crotonobetaine [cytosol] + H+ [cytosol]
   Genes: k141_37_116

58. Copper transport via ABC system (periplasm), EC 3.6.3.4
   ATP [cytosol] + Copper [periplasm] + H2O [cytosol] → ADP [cytosol] + Copper [cytosol] + H+ [cytosol] + Phosphate [cytosol]
   Genes: k141_31_68 or (k141_38_159 and k141_38_160)

59. Co transport via diffusion (periplasm to cytosol)
   Carbon monoxide [periplasm] ⇌ Carbon monoxide [cytosol]
   Genes: none (spontaneous)

60. D-alanine transport via ABC peptide transporter
   D-Alanine [periplasm] + ATP [cytosol] + H2O [cytosol] → ADP [cytosol] + D-Alanine [cytosol] + H+ [cytosol] + Phosphate [cytosol]
   Genes: k141_53_199 and k141_53_200 and k141_53_201 and k141_53_202

61. D-alanine transport in via proton symport (periplasm)
   D-Alanine [periplasm] + H+ [periplasm] → D-Alanine [cytosol] + H+ [cytosol]
   Genes: k141_49_16

62. D-serine transport in via proton symport (periplasm)
   H+ [periplasm] + D-Serine [periplasm] → H+ [cytosol] + D-Serine [cytosol]
   Genes: k141_49_16

63. 1-deoxy-d-xyluose transport
   1-deoxy-D-xylulose [periplasm] + H+ [periplasm] → 1-deoxy-D-xylulose [cytosol] + H+ [cytosol]

64. Ethanolamine transport in via proton symport
   Ethanolamine [periplasm] + H+ [periplasm] → Ethanolamine [cytosol] + H+ [cytosol]
   Genes: k141_38_4

65. Formaldehyde transport via diffusion (periplasm)
   Formaldehyde [periplasm] ⇌ Formaldehyde [cytosol]
   Genes: none (spontaneous)

66. Enterochelin transport2 via ABC system periplasm
   ATP [cytosol] + Enterochelin [cytosol] + H2O [cytosol] → ADP [cytosol] + Enterochelin [periplasm] + H+ [cytosol] + Phosphate [cytosol]
   Genes: k141_49_36

67. Fructose transport via PEP:Pyr PTS (f6p generating) (periplasm)
   D-Fructose [periplasm] + Phosphoenolpyruvate [cytosol] → D-Fructose 6-phosphate [cytosol] + Pyruvate [cytosol]
   Genes: k141_31_70

68. D-fructose transport via PEP:Pyr PTS (periplasm)
   D-Fructose [periplasm] + Phosphoenolpyruvate [cytosol] → D-Fructose 1-phosphate [cytosol] + Pyruvate [cytosol]
   Genes: k141_31_70

69. Fumarate transport via proton symport (3 H) (periplasm)
   Fumarate [periplasm] + 3 H+ [periplasm] → Fumarate [cytosol] + 3 H+ [cytosol]
   Genes: k141_37_61

70. Sn-glycerol-3-phosphocholine transport via ABC system (periplasm)
   ATP [cytosol] + Sn-Glycero-3-phosphocholine [periplasm] + H2O [cytosol] → ADP [cytosol] + Sn-Glycero-3-phosphocholine [cytosol] + H+ [cytosol] + Phosphate [cytosol]
   Genes: (k141_49_47 and k141_4_14 and k141_4_29) or (k141_49_47 and k141_4_29 and k141_4_6)

71. Sn-glycerol-3-phosphoethanolamine transport via ABC system (periplasm)
   ATP [cytosol] + Sn-Glycero-3-phosphoethanolamine [periplasm] + H2O [cytosol] → ADP [cytosol] + Sn-Glycero-3-phosphoethanolamine [cytosol] + H+ [cytosol] + Phosphate [cytosol]
   Genes: (k141_49_47 and k141_4_14 and k141_4_29) or (k141_49_47 and k141_4_29 and k141_4_6)

72. Sn-glycerol-3-phosphoglycerol transport via ABC system (periplasm)
   ATP [cytosol] + Glycerophosphoglycerol [periplasm] + H2O [cytosol] → ADP [cytosol] + Glycerophosphoglycerol [cytosol] + H+ [cytosol] + Phosphate [cytosol]
   Genes: (k141_49_47 and k141_4_14 and k141_4_29) or (k141_49_47 and k141_4_29 and k141_4_6)

73. Sn-glycerol-3-phosphoethanolamine transport via ABC system (periplasm)
   ATP [cytosol] + Sn-Glycero-3-phospho-1-inositol [periplasm] + H2O [cytosol] → ADP [cytosol] + Sn-Glycero-3-phospho-1-inositol [cytosol] + H+ [cytosol] + Phosphate [cytosol]
   Genes: (k141_49_47 and k141_4_14 and k141_4_29) or (k141_49_47 and k141_4_29 and k141_4_6)

74. Sn-glycerol-3-phosphoserine transport via ABC system (periplasm)
   ATP [cytosol] + Glycerophosphoserine [periplasm] + H2O [cytosol] → ADP [cytosol] + Glycerophosphoserine [cytosol] + H+ [cytosol] + Phosphate [cytosol]
   Genes: (k141_49_47 and k141_4_14 and k141_4_29) or (k141_49_47 and k141_4_29 and k141_4_6)

75. D-galactose transport via ABC system (periplasm), EC 3.6.3.17
   ATP [cytosol] + D-Galactose [periplasm] + H2O [cytosol] → ADP [cytosol] + D-Galactose [cytosol] + H+ [cytosol] + Phosphate [cytosol]
   Genes: k141_37_137 or (k141_37_137 and k141_53_171) or (k141_53_171 and k141_53_172) or (k141_37_135 and k141_37_137 and k141_37_138) or (k141_37_135 and k141_37_136 and k141_37_137 and k141_37_138)

76. D-galactose transport in via proton symport (periplasm)
   D-Galactose [periplasm] + H+ [periplasm] → D-Galactose [cytosol] + H+ [cytosol]
   Genes: k141_53_109

77. D-glucose transport via ABC system (periplasm), EC 3.6.3.17
   ATP [cytosol] + D-Glucose [periplasm] + H2O [cytosol] → ADP [cytosol] + D-Glucose [cytosol] + H+ [cytosol] + Phosphate [cytosol]
   Genes: k141_37_137 or (k141_31_82 and k141_4_29) or (k141_37_137 and k141_53_171) or (k141_53_171 and k141_53_172)

78. D-glucose transport via PEP:Pyr PTS (periplasm)
   D-Glucose [periplasm] + Phosphoenolpyruvate [cytosol] → D-Glucose 6-phosphate [cytosol] + Pyruvate [cytosol]
   Genes: k141_31_70

79. D-glucose transport in via proton symport (periplasm)
   D-Glucose [periplasm] + H+ [periplasm] → D-Glucose [cytosol] + H+ [cytosol]
   Genes: k141_53_109

80. L-glutamine transport via ABC system (periplasm), EC 3.6.3.21
   ATP [cytosol] + L-Glutamine [periplasm] + H2O [cytosol] → ADP [cytosol] + L-Glutamine [cytosol] + H+ [cytosol] + Phosphate [cytosol]
   Genes: (k141_37_123 and k141_38_37) or (k141_37_177 and k141_56_34) or (k141_37_123 and k141_37_178 and k141_38_37) or (k141_37_178 and k141_38_37 and k141_56_34)

81. Glutarate reversible transport via symport  periplasm
   Glutarate [periplasm] + H+ [periplasm] → Glutarate [cytosol] + H+ [cytosol]
   Genes: k141_37_116

82. L-glutamate transport via ABC system (periplasm), EC 3.6.3.21
   ATP [cytosol] + L-Glutamate [periplasm] + H2O [cytosol] → ADP [cytosol] + L-Glutamate [cytosol] + H+ [cytosol] + Phosphate [cytosol]
   Genes: (k141_37_123 and k141_37_125) or (k141_37_123 and k141_38_36) or (k141_37_123 and k141_37_125 and k141_37_178) or (k141_37_123 and k141_37_125 and k141_38_36)

83. Glyceraldehyde facilitated diffusion (periplasm)
   D-Glyceraldehyde [periplasm] ⇌ D-Glyceraldehyde [cytosol]
   Genes: k141_31_69

84. Sn-Glycerol 3-phosphate transport via ABC system (periplasm), EC 3.6.3.20
   ATP [cytosol] + Glycerol 3-phosphate [periplasm] + H2O [cytosol] → ADP [cytosol] + Glycerol 3-phosphate [cytosol] + H+ [cytosol] + Phosphate [cytosol]
   Genes: (k141_49_47 and k141_4_14 and k141_4_29) or (k141_49_47 and k141_4_29 and k141_4_6)

85. Glycerol transport via channel (periplasm)
   Glycerol [cytosol] ⇌ Glycerol [periplasm]
   Genes: k141_31_69 (can also be spontaneous)

86. Guanine transport in via proton symport (periplasm)
   Guanine [periplasm] + H+ [periplasm] → Guanine [cytosol] + H+ [cytosol]
   Genes: k141_39_46 or k141_53_21

87. Guanine transport via diffusion (periplasm)
   Guanine [periplasm] ⇌ Guanine [cytosol]
   Genes: k141_45_44 or k141_53_21

88. H2O transport via diffusion (periplasm)
   H2O [periplasm] ⇌ H2O [cytosol]
   Genes: k141_31_69 or k141_36_27 (can also be spontaneous)

89. Mercury  Hg2  transport via diffusion  periplasm to cytoplasm
   Mercury charged 2 [periplasm] → Mercury charged 2 [cytosol]

90. L-histidine transport via ABC system (periplasm), EC 3.6.3.21
   ATP [cytosol] + H2O [cytosol] + L-Histidine [periplasm] → ADP [cytosol] + H+ [cytosol] + L-Histidine [cytosol] + Phosphate [cytosol]
   Genes: k141_38_36 or (k141_38_36 and k141_56_34) or (k141_37_123 and k141_37_125 and k141_37_178) or (k141_37_124 and k141_38_36 and k141_56_34) or (k141_53_199 and k141_53_200 and k141_53_201 and k141_53_202)

91. L-histidine reversible transport via proton symport (periplasm)
   H+ [periplasm] + L-Histidine [periplasm] → H+ [cytosol] + L-Histidine [cytosol]
   Genes: k141_49_12

92. Hypoxanthine transport in via proton symport (periplasm)
   H+ [periplasm] + Hypoxanthine [periplasm] → H+ [cytosol] + Hypoxanthine [cytosol]
   Genes: k141_53_21

93. Hypoxanthine transport (periplasm)
   Hypoxanthine [periplasm] ⇌ Hypoxanthine [cytosol]
   Genes: k141_53_21

94. Isocitrate transport in via proton symport
   H+ [periplasm] + Isocitrate [periplasm] → H+ [cytosol] + Isocitrate [cytosol]
   Genes: k141_45_60

95. L-lysine transport via ABC system (periplasm), EC 3.6.3.21
   ATP [cytosol] + H2O [cytosol] + L-Lysine [periplasm] → ADP [cytosol] + H+ [cytosol] + L-Lysine [cytosol] + Phosphate [cytosol]
   Genes: k141_38_36 or (k141_37_123 and k141_37_177) or (k141_37_177 and k141_56_34) or (k141_38_36 and k141_56_34) or (k141_38_36 and k141_56_33 and k141_56_34) or (k141_37_126 and k141_37_177 and k141_37_180 and k141_56_34)

96. L-lysine transport in via proton symport (periplasm)
   H+ [periplasm] + L-Lysine [periplasm] → H+ [cytosol] + L-Lysine [cytosol]
   Genes: k141_70_24

97. Maltohexaose transport via ABC system (periplasm)
   ATP [cytosol] + H2O [cytosol] + Maltohexaose [periplasm] → ADP [cytosol] + H+ [cytosol] + Maltohexaose [cytosol] + Phosphate [cytosol]
   Genes: (k141_49_2 and k141_49_47 and k141_4_29) or (k141_49_47 and k141_4_29 and k141_53_184) or (k141_4_29 and k141_4_6 and k141_53_184)

98. Maltose transport via ABC system (periplasm), EC 3.6.3.19
   ATP [cytosol] + H2O [cytosol] + Maltose [periplasm] → ADP [cytosol] + H+ [cytosol] + Maltose [cytosol] + Phosphate [cytosol]
   Genes: (k141_49_2 and k141_49_47 and k141_4_29) or (k141_49_47 and k141_4_29 and k141_53_184) or (k141_4_29 and k141_4_6 and k141_53_184)

99. Maltose transport via PEP:Pyr PTS (periplasm)
   Maltose [periplasm] + Phosphoenolpyruvate [cytosol] → Maltose 6'-phosphate [cytosol] + Pyruvate [cytosol]
   Genes: k141_31_70

100. D-mannose transport via PEP:Pyr PTS (periplasm)
   D-Mannose [periplasm] + Phosphoenolpyruvate [cytosol] → D-Mannose 6-phosphate [cytosol] + Pyruvate [cytosol]
   Genes: k141_31_70

101. Melibiose transport in via symport (periplasm)
   H+ [periplasm] + Melibiose [periplasm] → H+ [cytosol] + Melibiose [cytosol]
   Genes: k141_37_208

102. Methanol reversible transport via diffusion (periplasm)
   Methanol [periplasm] ⇌ Methanol [cytosol]
   Genes: none (spontaneous)

103. D-methionine transport via ABC system (periplasm)
   ATP [cytosol] + H2O [cytosol] + D-Methionine [periplasm] → ADP [cytosol] + H+ [cytosol] + D-Methionine [cytosol] + Phosphate [cytosol]
   Genes: (k141_3_16 and k141_3_17) or (k141_3_17 and k141_3_18)

104. S-methylmethionine permease (periplasm)
   H+ [periplasm] + S-Methyl-L-methionine [periplasm] → H+ [cytosol] + S-Methyl-L-methionine [cytosol]
   Genes: k141_70_24

105. Nitrate transport via ABC system (periplasm), EC 3.6.3.26
   ATP [cytosol] + H2O [cytosol] + Nitrate [periplasm] → ADP [cytosol] + H+ [cytosol] + Nitrate [cytosol] + Phosphate [cytosol]
   Genes: k141_69_15

106. Ornithine transport via ABC system (periplasm), EC 3.6.3.21
   ATP [cytosol] + H2O [cytosol] + Ornithine [periplasm] → ADP [cytosol] + H+ [cytosol] + Ornithine [cytosol] + Phosphate [cytosol]
   Genes: k141_38_36 or (k141_38_36 and k141_56_34) or (k141_38_36 and k141_56_33 and k141_56_34) or (k141_37_126 and k141_37_177 and k141_37_180 and k141_56_34)

Subsystem: Transport, Inner Membrane